Path2Models BMID000000140698: Amino sugar and nucleotide sugar metabolism
Organism: Blochmannia pennsylvanicus (strain BPEN)
14 reactions and 11 genes.
The model assigns no subsystems; reactions are grouped by the KEGG pathway of their KEGG reaction, so a group may be only a fragment of its pathway. Arrows are two-way because the pipeline did not curate directions.

1. Protein-N(pai)-phosphohistidine:sugar N(pai)-phosphotransferase (MNXR15097_i), EC 2.7.1.69
   2 H(+) + D-mannopyranose 6-phosphate(2-) + Protein histidine ⇌ D-mannopyranose + Protein N(pi)-phospho-L-histidine  (intracellular)
   Genes: BPEN_459 or BPEN_460 or BPEN_461

2. ATP:D-mannose 6-phosphotransferase (MNXR2949_i), EC 2.7.1.1, 2.7.1.7
   H(+) + D-mannopyranose 6-phosphate(2-) + ADP ⇌ D-mannopyranose + ATP  (intracellular)
   Genes: BPEN_459 or BPEN_460 or BPEN_461

3. UTP:N-acetyl-alpha-D-glucosamine-1-phosphate uridylyltransferase (MNXR5200_i), EC 2.7.7.23
   H(+) + diphosphate(3-) + UDP-N-acetyl-alpha-D-glucosamine(2-) ⇌ H(+) + UTP (3-) + N-acetyl-alpha-D-glucosamine 1-phosphate(2-)  (intracellular)
   Genes: BPEN_010

4. Acetyl-CoA:D-glucosamine-1-phosphate N-acetyltransferase (MNXR2417_i), EC 2.3.1.157
   H(+) + CoA + N-acetyl-alpha-D-glucosamine 1-phosphate(2-) ⇌ acetyl-CoA(4-) + alpha-D-glucosamine 1-phosphate(1-)  (intracellular)
   Genes: BPEN_010

5. acetyl-CoA:D-glucosamine-6-phosphate N-acetyltransferase (MNXR375_i), EC 2.3.1.4
   H(+) + CoA + N-acetyl-D-glucosamine 6-phosphate ⇌ acetyl-CoA(4-) + 2-ammonio-2-deoxy-D-glucopyranose 6-phosphate(1-)  (intracellular)
   Genes: BPEN_330

6. D-glucosamine-6-phosphate aminohydrolase (ketol isomerizing) (MNXR37125_i), EC 3.5.99.6
   H2O + 2-ammonio-2-deoxy-D-glucopyranose 6-phosphate(1-) ⇌ NH4(+) + beta-D-fructofuranose 6-phosphate(2-)  (intracellular)
   Genes: BPEN_331

7. alpha-D-Glucose 6-phosphate ketol-isomerase (MNXR35757_i), EC 5.3.1.9
   beta-D-fructofuranose 6-phosphate(2-) ⇌ alpha-D-glucose 6-phosphate(2-)  (intracellular)
   Genes: BPEN_656

8. alpha-D-Glucose 1-phosphate 1,6-phosphomutase (MNXR34277_i), EC 5.4.2.10, 5.4.2.2, 5.4.2.5, 5.4.2.6, 5.4.2.8
   alpha-D-glucose 6-phosphate(2-) ⇌ alpha-D-glucose 1-phosphate(2-)  (intracellular)
   Genes: BPEN_335

9. L-glutamine:D-fructose-6-phosphate isomerase (deaminating) (MNXR37162_i), EC 2.6.1.16
   L-glutamine zwitterion + beta-D-fructofuranose 6-phosphate(2-) ⇌ 2-ammonio-2-deoxy-D-glucopyranose 6-phosphate(1-) + L-glutamate  (intracellular)
   Genes: BPEN_331

10. N-Acetyl-D-glucosamine-6-phosphate amidohydrolase (MNXR542_i), EC 3.5.1.25
   H2O + N-acetyl-D-glucosamine 6-phosphate ⇌ acetate + 2-ammonio-2-deoxy-D-glucopyranose 6-phosphate(1-)  (intracellular)
   Genes: BPEN_330

11. D-Glucosamine 1-phosphate 1,6-phosphomutase (MNXR4183_i), EC 5.4.2.10, 5.4.2.2
   alpha-D-glucosamine 1-phosphate(1-) ⇌ 2-ammonio-2-deoxy-D-glucopyranose 6-phosphate(1-)  (intracellular)
   Genes: BPEN_103

12. Phosphoenolpyruvate:UDP-N-acetyl-D-glucosamine 1-carboxyvinyl-transferase (MNXR55980_i), EC 2.5.1.7
   UDP-N-acetyl-alpha-D-glucosamine(2-) + phosphoenolpyruvate ⇌ UDP-N-acetyl-3-O-(1-carboxylatovinyl)-alpha-D-glucosamine + phosphate  (intracellular)
   Genes: BPEN_047

13. UDP-N-acetylmuramate:NADP+ oxidoreductase (MNXR56251_i), EC 1.1.1.158
   H(+) + NADH(2-) + UDP-N-acetyl-3-O-(1-carboxylatovinyl)-alpha-D-glucosamine ⇌ UDP-N-acetyl-alpha-D-muramate + NAD(+)  (intracellular)
   Genes: BPEN_189

14. UDP-N-acetylmuramate:NADP+ oxidoreductase (MNXR55988_i), EC 1.1.1.158
   H(+) + UDP-N-acetyl-3-O-(1-carboxylatovinyl)-alpha-D-glucosamine + NADPH ⇌ NADP(+) + UDP-N-acetyl-alpha-D-muramate  (intracellular)
   Genes: BPEN_189

Genes: BPEN_656, BPEN_335, BPEN_459, BPEN_460, BPEN_461, BPEN_010, BPEN_331, BPEN_330, BPEN_103, BPEN_047, BPEN_189